One subsystem of output_orthofinder_from_LF82 (PaulineGHG/aucomana), a genome-scale metabolic model of an organism or community that the file does not name: 3 reactions and 5 genes.

reaction | equation | compartment | EC | gene rule | PMID
Galactitol-1-phosphate 5-dehydrogenase | galactitol 1-phosphate + NAD+ <=> keto-D-tagatose 6-phosphate + NADH + H+ | cytosol | - | EC042_2323 | -
tagatose 6-phosphate kinase gatZ | D-tagatofuranose 6-phosphate + ATP => H+ + D-tagatofuranose 1,6-bisphosphate + ADP | cytosol | - | (EC042_3423) or (EC042_2327) | -
Tagatose-1,6-bisphosphate aldolase gatY | D-tagatofuranose 1,6-bisphosphate => glycerone phosphate + D-glyceraldehyde 3-phosphate | cytosol | - | (EC042_3431) or (EC042_2328) | -

Subsystem: galactitol degradation